One subsystem of The Consensus Genome-Scale Metabolic Model of Yeast (vttresearch/Comp2GPR), a genome-scale metabolic model of Saccharomyces cerevisiae S288C: 98 reactions and 65 genes.

1. 3',5'-cyclic-nucleotide phosphodiesterase, EC 3.1.4.53
   3',5'-cyclic dAMP + H2O => dAMP + H+  (cytoplasm)
   Genes: TED1 [YIL039W] or DCR2 [YLR361C] or PDE2 [YOR360C]
   MetaNetX MNXR136084

2. 5'-nucleotidase (dAMP)
   dAMP + H2O => 2'-deoxyadenosine + phosphate  (cytoplasm)
   Genes: YGK1 [YGL101W] or YBR242W
   KEGG R02088; MetaNetX MNXR102036

3. deoxyadenosine deaminase, EC 3.5.4.2
   2'-deoxyadenosine + H+ + H2O => 2'-deoxyinosine + ammonium  (cytoplasm)
   Genes: AAH1 [YNL141W]
   KEGG R02556; MetaNetX MNXR97076

4. deoxyadenylate kinase
   ATP + dAMP <=> ADP + dADP  (cytoplasm)
   Genes: FAP7 [YDL166C]
   KEGG R01547; MetaNetX MNXR96117

5. guanylate kinase (GMP:dATP), EC 2.7.4.8
   dATP + GMP <=> dADP + GDP  (cytoplasm)
   Genes: GUK1 [YDR454C]
   MetaNetX MNXR100145

6. nucleoside diphosphate kinase, EC 2.7.4.6
   ATP + dADP => ADP + dATP  (cytoplasm)
   Genes: YNK1 [YKL067W]
   KEGG R01137; MetaNetX MNXR101940

7. dATP deamination
   dATP + H+ + H2O => ammonium + dITP  (cytoplasm)
   MetaNetX MNXR97174

8. nucleoside diphosphate kinase, EC 2.7.4.6
   ATP + dIDP <=> ADP + dITP  (cytoplasm)
   Genes: YNK1 [YKL067W]
   KEGG R03530; MetaNetX MNXR101934

9. Inosine triphosphate pyrophosphatase (ITPase) (Inosine triphosphatase) (EC 3.6.1.9) (Hydroxylaminopurine sensitivity protein 1) (Non-canonical purine NTP pyrophosphatase) (Non-standard purine NTP pyrophosphatase) (Nucleoside-triphosphate diphosphatase) (Nucleoside-triphosphate pyrophosphatase) (NTPase)
   dATP + H2O => dAMP + diphosphate + H+  (cytoplasm)
   Genes: (LAS21 [YJL062W] and GPI11 [YDR302W]) or (GPI11 [YDR302W] and GPI13 [YLL031C]) or NPP1 [YCR026C] or NPP2 [YEL016C] or HAM1 [YJR069C] or YOR111W
   Note: added after new annotation (PR #142)

10. Endopolyphosphatase (EC 3.6.1.10) (Deoxyadenosine triphosphate phosphohydrolase) (dATP phosphohydrolase) (EC 3.6.1.-) (Exopolyphosphatase) (EC 3.6.1.11) (Phosphate metabolism protein 5)
   dATP + H2O => dADP + H+ + phosphate  (cytoplasm)
   Genes: PPN1 [YDR452W] or PPX1 [YHR201C] or PPN2 [YNL217W] or DDP1 [YOR163W]
   Note: added after new annotation (PR #142)

11. dADP deamination
   dADP + H+ + H2O => ammonium + dIDP  (cytoplasm)

12. 3',5'-cyclic-nucleotide phosphodiesterase, EC 3.1.4.53
   3',5'-cyclic IMP + H2O => H+ + IMP  (cytoplasm)
   Genes: TED1 [YIL039W] or DCR2 [YLR361C] or PDE2 [YOR360C]
   MetaNetX MNXR136083

13. 5'-nucleotidase (IMP), EC 3.1.3.99
   H2O + IMP => inosine + phosphate  (cytoplasm)
   Genes: ISN1 [YOR155C]
   Evidence: PMID 12735798
   KEGG R01126; MetaNetX MNXR102030

14. inosine phosphorylase, EC 2.4.2.1
   inosine + phosphate <=> alpha-D-ribose 1-phosphate(2-) + hypoxanthine  (cytoplasm)
   Genes: PNP1 [YLR209C]
   Evidence: PMID 23670538
   KEGG R01863; MetaNetX MNXR103347

15. guanosine phosphorylase, EC 2.4.2.1
   guanosine + phosphate <=> alpha-D-ribose 1-phosphate(2-) + guanine  (cytoplasm)
   Genes: PNP1 [YLR209C]
   Evidence: PMID 23670538
   KEGG R02147; MetaNetX MNXR103345

16. adenosine phosphorylase, EC 2.4.2.1
   adenosine + phosphate <=> adenine + alpha-D-ribose 1-phosphate(2-)  (cytoplasm)
   Genes: PNP1 [YLR209C]
   Rhea 27642; KEGG R01561; MetaNetX MNXR133777
   Note: New rxns from databases curation (PR #304)

17. adenine deaminase, EC 3.5.4.2
   adenine + H+ + H2O => ammonium + hypoxanthine  (cytoplasm)
   Genes: AAH1 [YNL141W]
   KEGG R01244; MetaNetX MNXR95443

18. hypoxanthine phosphoribosyltransferase (Hypoxanthine), EC 2.4.2.8
   hypoxanthine + PRPP => diphosphate + IMP  (cytoplasm)
   Genes: HPT1 [YDR399W] or XPT1 [YJR133W]
   KEGG R01132; MetaNetX MNXR100752

19. adenylosuccinate synthase, EC 6.3.4.4
   GTP + IMP + L-aspartate => adenylo-succinate + GDP + 2 H+ + phosphate  (cytoplasm)
   Genes: ADE12 [YNL220W]
   KEGG R01135; MetaNetX MNXR95495

20. adenylosuccinate lyase, EC 4.3.2.2
   adenylo-succinate <=> AMP + fumarate  (cytoplasm)
   Genes: ADE13 [YLR359W]
   KEGG R01083; MetaNetX MNXR95493

21. IMP dehydrogenase, EC 1.1.1.205
   H2O + IMP + NAD => H+ + NADH + xanthosine-5-phosphate  (cytoplasm)
   Genes: IMD4 [YML056C] or YGL039W or IMD2 [YHR216W] or IMD3 [YLR432W]
   Evidence: PMID 11003640
   KEGG R01130; MetaNetX MNXR100830

22. GMP synthase, EC 6.3.5.2
   ATP + H2O + L-glutamine + xanthosine-5-phosphate => AMP + diphosphate + GMP + 2 H+ + L-glutamate  (cytoplasm)
   Genes: GUA1 [YMR217W]
   KEGG R01231; MetaNetX MNXR100384

23. guanylate kinase, EC 2.7.4.8
   ATP + GMP => ADP + GDP  (cytoplasm)
   Genes: GUK1 [YDR454C]
   KEGG R00332; MetaNetX MNXR100144

24. 5'-nucleotidase (GMP)
   GMP + H2O => guanosine + phosphate  (cytoplasm)
   Genes: PHM8 [YER037W]
   Evidence: PMID 23670538
   KEGG R01227; MetaNetX MNXR100381

25. guanosine kinase
   ATP + guanosine => ADP + GMP + H+  (cytoplasm)
   KEGG R01228; MetaNetX MNXR100432

26. 5'-nucleotidase (XMP)
   H2O + xanthosine-5-phosphate => phosphate + xanthosine  (cytoplasm)
   KEGG R02719; MetaNetX MNXR102029

27. inosine monophosphate cyclohydrolase, EC 2.1.2.3, 3.5.4.10
   phosphoribosyl-formamido-carboxamide <=> H2O + IMP  (cytoplasm)
   Genes: ADE16 [YLR028C] or ADE17 [YMR120C]
   KEGG R01127; MetaNetX MNXR100783

28. adenine phosphoribosyltransferase, EC 2.4.2.7
   adenine + PRPP => AMP + diphosphate  (cytoplasm)
   Genes: APT1 [YML022W]
   Evidence: PMID 9864350
   KEGG R00190; MetaNetX MNXR95482

29. guanine deaminase, EC 3.5.4.3
   guanine + H+ + H2O => 9H-xanthine + ammonium  (cytoplasm)
   Genes: GUD1 [YDL238C]
   Evidence: PMID 15565584
   KEGG R01676; MetaNetX MNXR100464

30. xanthine phosphoribosyltransferase, EC 2.4.2.-
   9H-xanthine + PRPP => diphosphate + xanthosine-5-phosphate  (cytoplasm)
   Genes: XPT1 [YJR133W]
   KEGG R02142; MetaNetX MNXR105243

31. guanine phosphoribosyltransferase, EC 2.4.2.8
   guanine + PRPP => diphosphate + GMP  (cytoplasm)
   Genes: HPT1 [YDR399W] or XPT1 [YJR133W]
   KEGG R01229; MetaNetX MNXR100409

32. deoxyguanosine phosphorylase, EC 2.4.2.1
   2'-deoxyguanosine + phosphate <=> guanine + 2-deoxy-D-ribose 1-phosphate  (cytoplasm)
   Genes: PNP1 [YLR209C]
   Rhea 27738; KEGG R01969; MetaNetX MNXR146176
   Note: New rxns from databases curation (PR #304)

33. insosine kinase
   ATP + inosine => ADP + H+ + IMP  (cytoplasm)
   KEGG R01131; MetaNetX MNXR100845

34. 3',5'-cyclic-nucleotide phosphodiesterase, EC 3.1.4.53
   3',5'-cyclic CMP + H2O => CMP + H+  (cytoplasm)
   Genes: TED1 [YIL039W] or DCR2 [YLR361C] or PDE2 [YOR360C]
   MetaNetX MNXR136082

35. adenosine monophosphate deaminase, EC 3.5.4.6
   AMP + H+ + H2O => ammonium + IMP  (cytoplasm)
   Genes: AMD1 [YML035C]
   KEGG R00181; MetaNetX MNXR95824

36. adenylate cyclase, EC 4.6.1.1
   ATP => 3',5'-cyclic AMP + diphosphate  (cytoplasm)
   Genes: CYR1 [YJL005W] and SRV2 [YNL138W]
   KEGG R00089; MetaNetX MNXR95444

37. 3',5'-cyclic-nucleotide phosphodiesterase, EC 3.1.4.17, 3.1.4.53
   3',5'-cyclic AMP + H2O => AMP + H+  (cytoplasm)
   Genes: PDE1 [YGL248W] or TED1 [YIL039W] or DCR2 [YLR361C] or PDE2 [YOR360C]
   KEGG R00191; MetaNetX MNXR95886

38. adenylate kinase, EC 2.7.4.3
   AMP + ATP => 2 ADP  (cytoplasm)
   Genes: FAP7 [YDL166C] or ADK1 [YDR226W]
   KEGG R00127; MetaNetX MNXR95450

39. adenylate kinase, EC 2.7.4.10
   AMP + ATP => 2 ADP  (mitochondrion)
   Genes: ADK2 [YER170W]
   KEGG R00127; MetaNetX MNXR95450

40. adenylate kinase (GTP), EC 2.7.4.10
   AMP + GTP <=> ADP + GDP  (mitochondrion)
   Genes: ADK2 [YER170W]
   MetaNetX MNXR95452

41. allantoinase, reaction, EC 3.5.2.5
   allantoin + H2O <=> allantoate + H+  (cytoplasm)
   Genes: DAL1 [YIR027C]
   Evidence: PMID 4604238
   KEGG R02424; MetaNetX MNXR95769

42. allantoate amidinohydrolase, EC 3.5.3.4
   allantoate + H2O <=> urea + ureidoglycolic acid  (cytoplasm)
   Genes: DAL2 [YIR029W]
   Evidence: PMID 4604238
   KEGG R02422; MetaNetX MNXR95767
   Note: KEGG ID curated (PR #220)

43. ureidoglycolate hydrolase, EC 4.3.2.3
   2 H+ + H2O + ureidoglycolic acid => 2 ammonium + CO2 + glyoxylate  (cytoplasm)
   Genes: DAL3 [YIR032C]
   Evidence: PMID 1776360
   KEGG R00469; MetaNetX MNXR105091

44. ureidoglycolate hydrolase, EC 4.3.2.3
   ureidoglycolic acid => glyoxylate + urea  (cytoplasm)
   Genes: DAL3 [YIR032C]
   Note: New rxns from databases curation (PR #304)

45. ATP adenylyltransferase, EC 2.7.7.5, 2.7.7.53
   ADP + ATP + H+ => P(1),P(4)-bis(5'-adenosyl) tetraphosphate + phosphate  (cytoplasm)
   Genes: APA1 [YCL050C] or APA2 [YDR530C]
   KEGG R00126; MetaNetX MNXR95435

46. Ap4A hydrolase, EC 3.6.1.29
   H2O + P(1),P(4)-bis(5'-adenosyl) tetraphosphate <=> 2 ADP + 2 H+  (cytoplasm)
   Genes: HNT2 [YDR305C]
   KEGG R00125; MetaNetX MNXR95856

47. ATP adenylyltransferase, EC 2.7.7.53
   ADP + GTP + H+ => P1-(5'-adenosyl),P4-(5'-guanosyl) tetraphosphate + phosphate  (cytoplasm)
   Genes: APA2 [YDR530C]
   MetaNetX MNXR136085

48. ATP adenylyltransferase, EC 2.7.7.53
   GDP + GTP + H+ => P(1),P(4)-bis(5'-guanosyl) tetraphosphate + phosphate  (cytoplasm)
   Genes: APA2 [YDR530C]
   MetaNetX MNXR96127

49. nucleoside diphosphatase, EC 3.6.1.5
   ADP + H2O => AMP + H+ + phosphate  (cytoplasm)
   Genes: YND1 [YER005W]
   Evidence: PMID 10409709
   KEGG R00122; MetaNetX MNXR96129

50. nucleoside diphosphatase, EC 3.6.1.5
   GDP + H2O => GMP + H+ + phosphate  (cytoplasm)
   Genes: YND1 [YER005W]
   Evidence: PMID 10409709
   KEGG R00328; MetaNetX MNXR101928

51. nucleoside diphosphate kinase, EC 2.7.4.6
   ATP + GDP => ADP + GTP  (cytoplasm)
   Genes: YNK1 [YKL067W]
   KEGG R00330; MetaNetX MNXR96119

52. nucleoside triphosphatase, EC 3.6.1.5
   GTP + H2O => GDP + H+ + phosphate  (cytoplasm)
   Genes: YND1 [YER005W]
   Evidence: PMID 10409709
   KEGG R00335; MetaNetX MNXR102043

53. nucleoside-diphosphatase (GDP), Golgi, EC 3.6.1.42
   GDP + H2O => GMP + H+ + phosphate  (Golgi)
   Genes: GDA1 [YEL042W]
   KEGG R00328; MetaNetX MNXR101928

54. phosphoribosylpyrophosphate amidotransferase, EC 2.4.2.14
   H2O + L-glutamine + PRPP => 5-phosphoribosylamine + diphosphate + L-glutamate  (cytoplasm)
   Genes: ADE4 [YMR300C]
   KEGG R01072; MetaNetX MNXR100287

55. phosphoribosylglycinamidine synthetase, EC 6.3.3.1, 6.3.4.13
   5-phosphoribosylamine + ATP + L-glycine => 5-phospho-ribosyl-glycineamide + ADP + H+ + phosphate  (cytoplasm)
   Genes: ADE57 [YGL234W]
   KEGG R04144; MetaNetX MNXR103139

56. glycinamide ribotide transformylase, EC 2.1.2.2
   10-formyl-THF + 5-phospho-ribosyl-glycineamide => 5'-phosphoribosyl-N-formylglycineamide + H+ + THF  (cytoplasm)
   Genes: ADE8 [YDR408C]
   KEGG R04325; MetaNetX MNXR99623

57. 5'-phosphoribosylformyl glycinamidine synthetase, EC 6.3.5.3
   5'-phosphoribosyl-N-formylglycineamide + ATP + H2O + L-glutamine => 5'-phosphoribosyl-N-formylglycineamidine + ADP + H+ + L-glutamate + phosphate  (cytoplasm)
   Genes: ADE6 [YGR061C]
   KEGG R04463; MetaNetX MNXR108904

58. phopshoribosylaminoimidazole synthetase, EC 6.3.3.1, 6.3.4.13
   5'-phosphoribosyl-N-formylglycineamidine + ATP => 5'-phosphoribosyl-5-aminoimidazole + ADP + H+ + phosphate  (cytoplasm)
   Genes: ADE57 [YGL234W]
   KEGG R04208; MetaNetX MNXR139261
   Note: MetaNetX ID curated (PR #220) | alternative MetaNetX ID MNXR108734 (PR #220) | model.S(601,678) curated (PR #222)

59. phosphoribosylaminoimidazole-carboxylase, EC 4.1.1.21
   5'-phosphoribosyl-5-aminoimidazole + CO2 => H+ + phosphoribosyl-carboxy-aminoimidazole  (cytoplasm)
   Genes: ADE2 [YOR128C]
   KEGG R04209; MetaNetX MNXR108735
   Note: alternative MetaNetX ID MNXR136160 (PR #220) | KEGG ID curated (PR #220) | alternative KEGG ID "R07404, R7405" (PR #220) | model.S(288,700) curated (PR #222) | model.S(324,700) curated (PR #222) | model.S(610,700) curated (PR #222) | model.S(1035,700) curated (PR #222)

60. phosphoribosyl amino imidazolesuccinocarbozamide synthetase, EC 6.3.2.6
   ATP + L-aspartate + phosphoribosyl-carboxy-aminoimidazole => 5'-phosphoribosyl-4-(N-succinocarboxamide)-5-aminoimidazole + ADP + 2 H+ + phosphate  (cytoplasm)
   Genes: ADE1 [YAR015W]
   KEGG R04591; MetaNetX MNXR108987
   Note: model.S(601,697) curated (PR #222)

61. adenylosuccinate lyase (AICAR), EC 4.3.2.2
   5'-phosphoribosyl-4-(N-succinocarboxamide)-5-aminoimidazole => AICAR + fumarate  (cytoplasm)
   Genes: ADE13 [YLR359W]
   KEGG R04559; MetaNetX MNXR108966

62. phosphoribosylaminoimidazolecarboxamide formyltransferase, EC 2.1.2.3, 3.5.4.10
   10-formyl-THF + AICAR <=> phosphoribosyl-formamido-carboxamide + THF  (cytoplasm)
   Genes: ADE16 [YLR028C] or ADE17 [YMR120C]
   KEGG R04560; MetaNetX MNXR95639

63. guanosine phosphorylase, EC 2.4.2.1
   guanosine + phosphate <=> alpha-D-ribose 1-phosphate(2-) + guanine  (mitochondrion)
   Genes: PNP1 [YLR209C]
   Evidence: PMID 23670538
   KEGG R02147; MetaNetX MNXR103345

64. ribonucleoside-triphosphate reductase (ATP)
   ATP + H+ + TRX1 => dATP + H2O + TRX1 disulphide  (cytoplasm)
   Genes: TRX2 [YGR209C]
   KEGG R02014; MetaNetX MNXR104070
   Note: alternative MetaNetX ID MNXR137376 (PR #220) | model.S(601,741) curated (PR #222)

65. ribonucleoside-triphosphate reductase (GTP)
   GTP + H+ + TRX1 => dGTP + H2O + TRX1 disulphide  (cytoplasm)
   Genes: TRX2 [YGR209C]
   KEGG R02020; MetaNetX MNXR104073
   Note: alternative MetaNetX ID MNXR137377 (PR #220) | model.S(601,743) curated (PR #222)

66. nucleoside-triphosphatase (dGTP)
   dGTP + H2O => dGDP + H+ + phosphate  (cytoplasm)
   MetaNetX MNXR102044

67. deoxyguanylate kinase (dGMP:ATP), EC 2.7.4.8
   ATP + dGMP <=> ADP + dGDP  (cytoplasm)
   Genes: GUK1 [YDR454C]
   KEGG R02090; MetaNetX MNXR97320

68. nucleoside diphosphate kinase, EC 2.7.4.6
   ATP + dGDP => ADP + dGTP  (cytoplasm)
   Genes: YNK1 [YKL067W]
   KEGG R01857; MetaNetX MNXR96118

69. 2'-Deoxyguanosine 5'-triphosphate diphosphohydrolase, EC 3.6.1.9
   dGTP + H2O => dGMP + diphosphate + H+  (cytoplasm)
   Genes: (LAS21 [YJL062W] and GPI11 [YDR302W]) or (GPI11 [YDR302W] and GPI13 [YLL031C]) or NPP1 [YCR026C] or NPP2 [YEL016C] or HAM1 [YJR069C] or YOR111W
   KEGG R01855; MetaNetX MNXR102049
   Note: added after new annotation (PR #142)

70. 5'-nucleotidase (dGMP)
   dGMP + H2O => 2'-deoxyguanosine + phosphate  (cytoplasm)
   Genes: YGK1 [YGL101W] or YBR242W
   KEGG R01968; MetaNetX MNXR102038

71. nucleoside-diphosphatase (dGDP)
   dGDP + H2O => dGMP + H+ + phosphate  (cytoplasm)
   MetaNetX MNXR101929

72. ribonucleotide reductase, EC 1.17.4.1
   ADP + H+ + TRX1 => dADP + H2O + TRX1 disulphide  (cytoplasm)
   Genes: RNR2 [YJL026W] and RNR1 [YER070W] and RNR3 [YIL066C] and RNR4 [YGR180C]
   KEGG R02017; MetaNetX MNXR104060
   Note: alternative MetaNetX ID MNXR137337 (PR #220) | model.S(601,745) curated (PR #222)

73. ribonucleotide reductase, EC 1.17.4.1
   ADP + H+ + TRX1 => dADP + H2O + TRX1 disulphide  (nucleus)
   Genes: RNR2 [YJL026W] and RNR1 [YER070W] and RNR3 [YIL066C] and RNR4 [YGR180C]
   KEGG R02017; MetaNetX MNXR104060
   Note: alternative MetaNetX ID MNXR137337 (PR #220) | model.S(607,746) curated (PR #222)

74. ribonucleotide reductase, EC 1.17.4.1
   GDP + H+ + TRX1 => dGDP + H2O + TRX1 disulphide  (cytoplasm)
   Genes: RNR2 [YJL026W] and RNR1 [YER070W] and RNR3 [YIL066C] and RNR4 [YGR180C]
   KEGG R02019; MetaNetX MNXR104062
   Note: alternative MetaNetX ID MNXR137338 (PR #220) | model.S(601,749) curated (PR #222)

75. ribonucleotide reductase, EC 1.17.4.1
   GDP + H+ + TRX1 => dGDP + H2O + TRX1 disulphide  (nucleus)
   Genes: RNR2 [YJL026W] and RNR1 [YER070W] and RNR3 [YIL066C] and RNR4 [YGR180C]
   KEGG R02019; MetaNetX MNXR104062
   Note: alternative MetaNetX ID MNXR137338 (PR #220) | model.S(607,750) curated (PR #222)

76. 5'-nucleotidase (AMP)
   AMP + H2O => adenosine + phosphate  (cytoplasm)
   KEGG R00183; MetaNetX MNXR102037

77. adenosine deaminase, EC 3.5.4.2
   adenosine + H+ + H2O => ammonium + inosine  (cytoplasm)
   Genes: AAH1 [YNL141W]
   KEGG R01560; MetaNetX MNXR95432

78. adenosine kinase, EC 2.7.1.20
   adenosine + ATP => ADP + AMP + H+  (cytoplasm)
   Genes: ADO1 [YJR105W]
   KEGG R00185; MetaNetX MNXR95456

79. ATP deamination
   ATP + H+ + H2O => ammonium + ITP  (cytoplasm)
   KEGG R00088; MetaNetX MNXR96130

80. nucleoside triphosphatase, EC 3.6.1.5
   H2O + ITP => H+ + IDP + phosphate  (cytoplasm)
   Genes: YND1 [YER005W]
   KEGG R00719; MetaNetX MNXR100892

81. nucleoside diphosphatase, EC 3.6.1.5
   H2O + IDP => H+ + IMP + phosphate  (cytoplasm)
   Genes: YND1 [YER005W]
   KEGG R00961; MetaNetX MNXR100807

82. nucleoside diphosphate kinase, EC 2.7.4.6
   ATP + IDP => ADP + ITP  (cytoplasm)
   Genes: YNK1 [YKL067W]
   KEGG R00722; MetaNetX MNXR101941

83. ADP deamination
   ADP + H+ + H2O => ammonium + IDP  (cytoplasm)
   KEGG R00123; MetaNetX MNXR106399

84. ADP-ribose 1''-phosphate phosphatase (EC 3.1.3.84) (EC 3.2.2.-) ([Protein ADP-ribosylglutamate] hydrolase)
   H2O + ADP-D-ribose 1''-phosphate <=> phosphate + ADP-ribose  (cytoplasm)
   Genes: POA1 [YBR022W]
   Note: added after new annotation (PR #142)

85. ADP-ribose pyrophosphatase (EC 3.6.1.13) (ADP-ribose diphosphatase) (ADP-ribose phosphohydrolase) (Adenosine diphosphoribose pyrophosphatase) (ADPR-PPase)
   H2O + ADP-ribose <=> AMP + 2 H+ + D-ribofuranose 5-phosphate  (cytoplasm)
   Genes: YSA1 [YBR111C]
   Note: added after new annotation (PR #142)

86. nucleoside-triphosphate diphosphohydrolase, EC 3.6.1.9
   H2O + ribonucleoside 5'-triphosphate => diphosphate + H+ + ribonucleoside 5'-phosphate  (cytoplasm)
   Genes: (LAS21 [YJL062W] and GPI11 [YDR302W]) or (GPI11 [YDR302W] and GPI13 [YLL031C]) or NPP1 [YCR026C] or NPP2 [YEL016C] or HAM1 [YJR069C] or YOR111W
   KEGG R01532; MetaNetX MNXR107043
   Note: added after new annotation (PR #142)

87. dTTP diphosphohydrolase, EC 3.6.1.9
   dTTP + H2O => diphosphate + dTMP + H+  (cytoplasm)
   Genes: (LAS21 [YJL062W] and GPI11 [YDR302W]) or (GPI11 [YDR302W] and GPI13 [YLL031C]) or NPP1 [YCR026C] or NPP2 [YEL016C] or HAM1 [YJR069C] or YOR111W
   KEGG R11323; MetaNetX MNXR97809
   Note: added after new annotation (PR #142)

88. Inosine triphosphate pyrophosphatase (ITPase) (Inosine triphosphatase) (EC 3.6.1.9) (Hydroxylaminopurine sensitivity protein 1) (Non-canonical purine NTP pyrophosphatase) (Non-standard purine NTP pyrophosphatase) (Nucleoside-triphosphate diphosphatase) (Nucleoside-triphosphate pyrophosphatase) (NTPase)
   H2O + 2'-deoxyribonucleoside 5'-triphosphate <=> diphosphate + H+ + 2'-deoxyribonucleoside 5'-phosphate  (cytoplasm)
   Genes: (LAS21 [YJL062W] and GPI11 [YDR302W]) or (GPI11 [YDR302W] and GPI13 [YLL031C]) or NPP1 [YCR026C] or NPP2 [YEL016C] or HAM1 [YJR069C] or YOR111W
   Note: added after new annotation (PR #142)

89. Polyphosphate phosphohydrolase, EC 3.6.1.10, 3.6.1.-, 3.6.1.11
   H2O + polyphosphate <=> H+ + 2 phosphate  (cytoplasm)
   Genes: PPN1 [YDR452W] or PPX1 [YHR201C] or PPN2 [YNL217W] or DDP1 [YOR163W]
   KEGG R03042; MetaNetX MNXR107906
   Note: added after new annotation (PR #142)

90. Guanosine 3'-phosphate phosphohydrolase, EC 3.1.3.6
   H2O + 3'-GMP => guanosine + phosphate  (cytoplasm)
   KEGG R02148; MetaNetX MNXR94936
   Note: added after the Biolog update (PR #149); rhea:27862;3'-GMP_P Source

91. adenosine 3'-phosphate phosphohydrolase, EC 3.1.3.6
   H2O + 3'-AMP => adenosine + phosphate  (cytoplasm)
   KEGG R01562; MetaNetX MNXR94935
   Note: added after the Biolog update (PR #149); rhea:27898;3'-AMP_P Source

92. Triphosphate phosphohydrolase, EC 3.6.1.25
   H2O + triphosphate => diphosphate + phosphate  (cytoplasm)
   Genes: PPX1 [YHR201C] or PPN1 [YDR452W]
   KEGG R00138; MetaNetX MNXR103069
   Note: added after the Biolog update (PR #149); rhea:14157;triphosphate_P Source

93. cyclic phosphodiesterase, EC 3.1.4.37
   H2O + 2',3'-cyclic GMP => H+ + guanosine 2'-monophosphate  (cytoplasm)
   Genes: CPD1 [YGR247W]
   MetaNetX MNXR117325
   Note: added after the Biolog update (PR #149); rhea:37211;guanosine 2'-monophosphate_P Source

94. alkaline phosphatase, EC 3.1.3.-
   H2O + guanosine 2'-monophosphate => guanosine + phosphate  (cytoplasm)
   MetaNetX MNXR118732
   Note: added after the Biolog update (PR #149); metacyc:RXN-14512;guanosine 2'-monophosphate_P Source

95. alkaline phosphatase, EC 3.1.3.-
   adenosine 2'-phosphate + H2O => adenosine + phosphate  (cytoplasm)
   MetaNetX MNXR118733
   Note: added after the Biolog update (PR #149); rhea:37343;adenosine 2'-phosphate_P Source

96. guanylate cyclase, EC 4.6.1.2
   GTP => 3',5'-cyclic GMP + diphosphate  (cytoplasm)
   Genes: CYR1 [YJL005W] and SRV2 [YNL138W]
   Rhea 13665; KEGG R00434; MetaNetX MNXR189648
   Note: New rxns from databases curation (PR #304)

97. 3',5'-cyclic-nucleotide phosphodiesterase, EC 3.1.4.53
   3',5'-cyclic GMP + H2O => GMP + H+  (cytoplasm)
   Genes: TED1 [YIL039W] or DCR2 [YLR361C] or PDE2 [YOR360C]
   KEGG R01234; MetaNetX MNXR100078

98. bis(5'-adenosyl)-triphosphatase, EC 3.6.1.29
   H2O + P(1),P(3)-bis(5'-adenosyl) triphosphate => ADP + AMP + 2 H+  (cytoplasm)
   Genes: HNT2 [YDR305C]
   Rhea 13893; KEGG R00187; MetaNetX MNXR96340
   Note: New rxns from databases curation (PR #304)

Subsystem: Purine metabolism